Folate metabolism in Acinetobacter baumannii AB 1582 8
Subsystem of AGORA2 Acinetobacter baumannii AB 1582 8, a genome-scale metabolic model of Acinetobacter baumannii AB 1582 8, version 2.01. It holds 24 reactions and 21 genes.

reaction | equation | compartment | EC | gene rule | PMID
4-amino-4-deoxychorismate synthase | chorismate + L-glutamine → 4-amino-4-deoxychorismate + L-glutamate | cytosol | 2.6.1.85 | 1221245.3.1428_21.peg or 1221245.3.2663_22.peg | -
4-aminobenzoate synthase | 4-amino-4-deoxychorismate → 4-Aminobenzoate + proton + Pyruvate | cytosol | 4.1.3.38 | 1221245.3.481.peg | -
dihydropteroate synthase | 2-Amino-4-hydroxy-6-hydroxymethyl-7,8-dihydropteridine + 4-Aminobenzoate → Dihydropteroate + Water | cytosol | 2.5.1.15 | B741_RS0105370 | -
dihydrofolate synthase | ATP + Dihydropteroate + L-glutamate → ADP + 7,8-Dihydrofolate + proton + hydrogenphosphate | cytosol | 6.3.2.12 | 1221245.3.3398_11_19.peg | -
dihydrofolate reductase | 7,8-Dihydrofolate + Nicotinamide adenine dinucleotide phosphate ⇌ Folate + Nicotinamide adenine dinucleotide phosphate - reduced | cytosol | 1.5.1.3 | B741_RS0114485 | -
Dihydrofolate Reductase | 7,8-Dihydrofolate + proton + Nicotinamide adenine dinucleotide phosphate - reduced ⇌ Nicotinamide adenine dinucleotide phosphate + 5,6,7,8-Tetrahydrofolate | cytosol | 1.5.1.3 | 1221245.3.2713_12.peg or 1221245.3.775_12.peg | -
TetrahydrofolateL-glutamate gamma-ligase (ADP-forming) | ATP + L-glutamate + 5,6,7,8-Tetrahydrofolate → ADP + proton + hydrogenphosphate + Tetrahydrofolyl-[Glu](2) | cytosol | 6.3.2.17 | 1221245.3.3398_11_19.peg | -
dihydropteroate synthase | 2-Amino-4-hydroxy-6-hydroxymethyl-7,8-dihydropteridine diphosphate + 4-Aminobenzoate → Dihydropteroate + Diphosphate | cytosol | 2.5.1.15 | 1221245.3.1007.peg | -
Folylpolyglutamate Synthetase (10Fthf) | 10-Formyltetrahydrofolate + ATP + 4 L-glutamate → 10-formyltetrahydrofolate-[Glu](5) + ADP + 3 Water + proton + hydrogenphosphate | cytosol | 6.3.2.17 | B741_RS0117955 and B741_RS0117955 | -
alkaline phosphatase (Dihydroneopterin) | 7,8-dihydroneopterin 3-triphosphate(4-) + 3 Water → Dihydroneopterin + 2 proton + 3 hydrogenphosphate | cytosol | 3.1.3.1 | B741_RS0114520 | -
dihydroneopterin aldolase | Dihydroneopterin → 2-Amino-4-hydroxy-6-hydroxymethyl-7,8-dihydropteridine + glycolaldehyde | cytosol | 4.1.2.25 | 1221245.3.1365_7.peg | -
2-amino-4-hydroxy-6-hydroxymethyldihydropteridine diphosphokinase | 2-Amino-4-hydroxy-6-hydroxymethyl-7,8-dihydropteridine + ATP → 2-Amino-4-hydroxy-6-hydroxymethyl-7,8-dihydropteridine diphosphate + AMP + proton | cytosol | 2.7.6.3 | 1221245.3.1364.peg or 1221245.3.1905.peg | -
Meso-diaminopimelate D-dehydrogenase | meso-2,6-Diaminoheptanedioate + Water + Nicotinamide adenine dinucleotide phosphate ⇌ proton + L-2-Amino-6-oxopimelate + Nicotinamide adenine dinucleotide phosphate - reduced + Ammonium | cytosol | 1.4.1.16 | 1221245.3.552.peg | -
Dihydroneopterin triphosphate pyrophosphatase | 7,8-dihydroneopterin 3-triphosphate(4-) + Water → Dihydroneopterin monophosphate + proton + Diphosphate | cytosol | 3.6.1.- | - | -
Dihydroneopterin monophosphate dephosphorylase | Dihydroneopterin monophosphate + Water → Dihydroneopterin + hydrogenphosphate | cytosol | 3.6.1.- | - | -
5-Formethyltetrahydrofolate Cyclo-Ligase | 5-formyltetrahydrofolate(2-) + ATP → ADP + 5,10-Methenyltetrahydrofolate + hydrogenphosphate | cytosol | 6.3.3.2 | B741_RS0105320 | -
Methenyltetrahydrofolate Cyclohydrolase | Water + 5,10-Methenyltetrahydrofolate ⇌ 10-Formyltetrahydrofolate + proton | cytosol | 3.5.4.9 | B741_RS0110815 and B741_RS0110815 | -
formyltetrahydrofolate deformylase | 10-Formyltetrahydrofolate + Water → Formate + proton + 5,6,7,8-Tetrahydrofolate | cytosol | 3.5.1.10 | B741_RS0114455 | -
Methylenetetrahydrofolate Dehydrogenase (NADP) | 5,10-Methylenetetrahydrofolate + Nicotinamide adenine dinucleotide phosphate ⇌ 5,10-Methenyltetrahydrofolate + Nicotinamide adenine dinucleotide phosphate - reduced | cytosol | 1.5.1.5 | B741_RS0110815 and B741_RS0110815 | -
methylenetetrahydrofolate reductase NADPH2 | 5-Methyltetrahydrofolate + Nicotinamide adenine dinucleotide phosphate ⇌ 2 proton + 5,10-Methylenetetrahydrofolate + Nicotinamide adenine dinucleotide phosphate - reduced | cytosol | 1.5.1.20 | B741_RS0106590 or B741_RS0103170 | -
GTP 7, 8-8, 9-Dihydrolase | GTP + Water → Formamidopyrimidine nucleoside triphosphate | cytosol | 3.5.4.16 | B741_RS0107615 | -
Formamidopyrimidine Nucleoside Triphosphate 7, 8-8, 9-Dihydrolase | Formamidopyrimidine nucleoside triphosphate + Water → 2,5-Diaminopyrimidine nucleoside triphosphate + Formate + proton | cytosol | 3.5.4.16 | B741_RS0107615 | -
GTP 7, 8-8, 9-Dihydrolase | 2,5-Diaminopyrimidine nucleoside triphosphate → 2,5-Diamino-6-(5-triphosphoryl-3,4-trihydroxy-2-oxopentyl)- amino-4-oxopyrimidine | cytosol | 3.5.4.16 | B741_RS0107615 | -
2-Amino-4-Hydroxy-6- (Erythro-1, 2, 3-Trihydroxypropyl) Dihydropteridine Triphosphate 7, 8-8, 9-Dihydrolase | 7,8-dihydroneopterin 3-triphosphate(4-) + Water → 2,5-Diamino-6-(5-triphosphoryl-3,4-trihydroxy-2-oxopentyl)- amino-4-oxopyrimidine | cytosol | 3.5.4.16 | B741_RS0107615 | -

Genes: 1221245.3.481.peg, 1221245.3.1428_21.peg, 1221245.3.2663_22.peg, B741_RS0114520, 1221245.3.552.peg, B741_RS0114485, 1221245.3.2713_12.peg, 1221245.3.775_12.peg, 1221245.3.3398_11_19.peg, 1221245.3.1365_7.peg, B741_RS0105370, 1221245.3.1007.peg, B741_RS0117955, B741_RS0105320, B741_RS0114455, 1221245.3.1364.peg, 1221245.3.1905.peg, B741_RS0106590, B741_RS0103170, B741_RS0110815, B741_RS0107615